One subsystem of Oleispira_sp_MAG_03_testmultiplegenomes (TheMEMOLab/SalmonMicrobialGenomeAtlas_SMGA), a genome-scale metabolic model of an organism or community that the file does not name: 5 reactions and 6 genes.

1. Alanine Racemase, EC 5.1.1.1
   L-alanine <-> D-alanine  (cytosol)
   Genes: Oleispira_sp._MAG_03__testmultiplegenomes.RAST.CDS.1598

2. D-alanine--D-alanine ligase (EC 6.3.2.4)
   2 D-alanine + ATP -> ADP + D-Alanyl-D-alanine + H+ + phosphate  (cytosol)
   Genes: Oleispira_sp._MAG_03__testmultiplegenomes.RAST.CDS.2399

3. Argininosuccinate Synthase, EC 6.3.4.5
   L-aspartate + ATP + L-citrulline -> AMP + N(omega)-(L-Arginino)succinate + H+ + Diphosphate  (cytosol)
   Genes: Oleispira_sp._MAG_03__testmultiplegenomes.RAST.CDS.1263

4. Argininosuccinate Lyase, EC 4.3.2.1
   N(omega)-(L-Arginino)succinate <-> L-arginine + Fumarate  (cytosol)
   Genes: Oleispira_sp._MAG_03__testmultiplegenomes.RAST.CDS.1455

5. Aspartate Transaminase, EC 2.6.1.1
   2-Oxoglutarate + L-aspartate <-> L-glutamate + Oxaloacetate  (cytosol)
   Genes: Oleispira_sp._MAG_03__testmultiplegenomes.RAST.CDS.1840 or Oleispira_sp._MAG_03__testmultiplegenomes.RAST.CDS.3183

Subsystem: Alanine and aspartate metabolism